S15_minglc_871_04-11-2021 (andreas-wagner-uzh/community-assembly-2022): Terpenoid backbone biosynthesis
Organism: an organism or community that the file does not name
4 reactions.
The model file names no subsystems; reactions are grouped by the subsystem or pathway that their identifiers have in BiGG, VMH, KEGG or MetaCyc, so a group may be only a fragment of its pathway.

- NADPH + H+ + h2mb4p => H2O + NADP + ipdp in the cytosol. isopentenyl-diphosphate:NAD(P)+ oxidoreductase, no gene assigned.
- 7 ipdp + trans,trans,cis-Geranylgeranyl diphosphate => 7 PPi + udcpdp in the cytosol. di-trans,poly-cis-Decaprenyl-diphosphate:isopentenyl-diphosphate, no gene assigned.
- ipdp + Geranyldiphosphate => PPi + (2Z,6E)-Farnesyl diphosphate in the cytosol. Z-farnesyl diphosphate synthase, no gene assigned.
- NADPH + H+ + h2mb4p => H2O + NADP + dmpp in the cytosol. dimethyallyl diphosphate:NADP+ oxidoreductase, no gene assigned.